A KEGG organism pathway
Organism: Burkholderia thailandensis H0587 (Prokaryotes > Bacteria > Betaproteobacteria > Burkholderia)
Derived from the reference map by orthology, which does not show that the pathway is active here.

Reactions
* Chloroacetic acid => Glycolate. Chloroacetic acid + H2O <=> Glycolate + Hydrochloric acid (R05287, EC 3.8.1.2, 3.8.1.3). Catalysed by 2-haloacid dehalogenase: dehII (BTL_1680), dehII (BTL_5616); haloacetate dehalogenase: BTL_64.
* 4-Chlorocatechol => 3-Chloro-cis,cis-muconate. 4-Chlorocatechol + Oxygen <=> 3-Chloro-cis,cis-muconate (R04258, EC 1.13.11.1). Catalysed by catechol 1,2-dioxygenase: catA (BTL_5593).
* 3-Chloro-cis,cis-muconate => Protoanemonin. 3-Chloro-cis,cis-muconate <=> Protoanemonin + Hydrochloric acid + CO2 (R05390, EC 5.5.1.1). Catalysed by muconate cycloisomerase: catB (BTL_5594).
* Tetrachlorocatechol => Tetrachloro-cis,cis-muconate. Tetrachlorocatechol + Oxygen <=> Tetrachloro-cis,cis-muconate (R09134, EC 1.13.11.1). Catalysed by catechol 1,2-dioxygenase: catA.

Name of this pathway: Chlorocyclohexane and chlorobenzene degradation - Burkholderia thailandensis H0587
KEGG pathway btz00361
Class: Metabolism > Xenobiotics biodegradation and metabolism
